One subsystem of NT5004 (franciscozorrilla/melanie_screen_GEMs), a genome-scale metabolic model of an organism or community that the file does not name: 12 reactions and 7 genes.
The model file names no subsystems; reactions are grouped by the subsystem or pathway that their identifiers have in BiGG, VMH, KEGG or MetaCyc, so a group may be only a fragment of its pathway.

- N-Acetyl-D-mannosamine + H2O + Phosphoenolpyruvate → N-Acetylneuraminate + Phosphate in the cytosol. N-Acetylneuraminate pyruvate-lyase (EC 2.5.1.56), encoded by NZ_CP040530_1_4453.
- H2O + Two linked disacharide pentapeptide and tripeptide murein units (uncrosslinked, middle of chain) → D-Alanine + Two linked disacharide tetrapeptide and tripeptide murein units (uncrosslinked, middle of chain) in the periplasm. Murein D,D-carboxypeptidase (murein5p3p) (periplasm) (EC 3.4.16.4), encoded by NZ_CP040530_1_1066.
- 2 Undecaprenyl-diphospho-N-acetylmuramoyl-(N-acetylglucosamine)-L-ala-D-glu-meso-2,6-diaminopimeloyl-D-ala-D-ala [cytosol] → 2 H+ [cytosol] + 2 Undecaprenyl diphosphate [cytosol] + Two linked disacharide pentapeptide murein units (uncrosslinked, middle of chain) [periplasm]. Murein polymerizing transglycosylase, encoded by NZ_CP040530_1_1339 or NZ_CP040530_1_2873 or NZ_CP040530_1_3461.
- Two linked disacharide pentapeptide murein units (uncrosslinked, middle of chain) → D-Alanine + Two disacharide linked murein units, pentapeptide crosslinked tetrapeptide (A2pm->D-ala) (middle of chain) in the periplasm. Murein crosslinking transpeptidase 1A:(A2pm->D-ala) (periplasm), encoded by NZ_CP040530_1_1711.
- H2O + Two disacharide linked murein units, pentapeptide crosslinked tetrapeptide (A2pm->D-ala) (middle of chain) → D-Alanine + Two disacharide linked murein units, tetrapeptide corsslinked tetrapeptide (A2pm->D-ala) (middle of chain) in the periplasm. Murein D,D-carboxypeptidase (murein5px4p) (periplasm) (EC 3.4.16.4), encoded by NZ_CP040530_1_1066.
- Two linked disacharide pentapeptide murein units (uncrosslinked, middle of chain) → D-Alanyl-D-alanine + Two disacharide linked murein units, pentapeptide corsslinked tripeptide (A2pm->A2pm) (middle of chain) in the periplasm. Murein crosslinking transpeptidase 1B:(A2pm->A2pm) (periplasm), encoded by NZ_CP040530_1_1711.
- H2O + Two disacharide linked murein units, pentapeptide corsslinked tripeptide (A2pm->A2pm) (middle of chain) → D-Alanyl-D-alanine + Two disacharide linked murein units, tripeptide crosslinked tripeptide (A2pm->A2pm) (middle of chain) in the periplasm. Murein L,D-carboxypeptidase (murein5px3p) (periplasm) (EC 3.4.17.13), no gene assigned.
- H2O + Two linked disacharide pentapeptide murein units (uncrosslinked, middle of chain) → D-Alanine + Two linked disacharide pentapeptide and tetrapeptide murein units (uncrosslinked, middle of chain) in the periplasm. Murein D,D-carboxypeptidase (murein5p5p) (periplasm) (EC 3.4.16.4), encoded by NZ_CP040530_1_1066.
- H2O + Two linked disacharide pentapeptide and tetrapeptide murein units (uncrosslinked, middle of chain) → D-Alanine + Two linked disacharide tetrapeptide murein units (uncrosslinked, middle of chain) in the periplasm. Murein D,D-carboxypeptidase (murein5p4p) (periplasm) (EC 3.4.16.4), encoded by NZ_CP040530_1_1066.
- Undecaprenyl-diphospho-N-acetylmuramoyl-(N-acetylglucosamine)-L-ala-D-glu-meso-2,6-diaminopimeloyl-D-ala-D-ala [cytosol] + Two linked disacharide pentapeptide murein units (uncrosslinked, middle of chain) [periplasm] → H+ [cytosol] + Undecaprenyl diphosphate [cytosol] + Three linked disacharide pentapeptide murein units (uncrosslinked, middle of chain) [periplasm]. Murein polymerizing transglycosylase 2 (three linked units), encoded by NZ_CP040530_1_2873 or NZ_CP040530_1_358.
- Three linked disacharide pentapeptide murein units (uncrosslinked, middle of chain) → 2 D-Alanine + Three disacharide linked murein units (pentapeptide crosslinked tetrapeptide (A2pm->D-ala) tetrapeptide corsslinked tetrapeptide (A2pm->D-ala)) (middle of chain) in the periplasm. Murein crosslinking transpeptidase 1A:(A2pm->D-ala) (periplasm), encoded by NZ_CP040530_1_1711.
- H2O + Three disacharide linked murein units (pentapeptide crosslinked tetrapeptide (A2pm->D-ala) tetrapeptide corsslinked tetrapeptide (A2pm->D-ala)) (middle of chain) → D-Alanine + Three disacharide linked murein units (tetrapeptide crosslinked tetrapeptide (A2pm->D-ala) & tetrapeptide corsslinked tetrapeptide (A2pm->D-ala)) (middle of chain) in the periplasm. Murein D,D-carboxypeptidase (murein5px4px4p) (periplasm) (EC 3.4.16.4), encoded by NZ_CP040530_1_1066.

Subsystem: Murein Biosynthesis